Chlorocyclohexane and chlorobenzene degradation in Streptococcus salivarius (metagenomic species pangenome msp_0380)
Subsystem of Gut microbiome atlas model msp_0380, a genome-scale metabolic model of Streptococcus salivarius (metagenomic species pangenome msp_0380). It holds 4 reactions.
The model file names no subsystems; reactions are grouped by the subsystem or pathway that their identifiers have in BiGG, VMH, KEGG or MetaCyc, so a group may be only a fragment of its pathway.

- H2O + 1,3,4,6-Tetrachloro-1,4-cyclohexadiene ⇌ H+ + Cl- + 2,4,5-Trichloro-2,5-cyclohexadiene-1-ol in the cytosol. 1,3,4,6-Tetrachloro-1,4-cyclohexadiene chlorohydrolase (EC 3.8.1.5), no gene assigned.
- H2O + 2,4,5-Trichloro-2,5-cyclohexadiene-1-ol ⇌ H+ + Cl- + 2,5-Dichloro-2,5-cyclohexadiene-1,4-diol in the cytosol. rxn03671 (EC 3.8.1.5), no gene assigned.
- H2O + beta-BHC ⇌ H+ + Cl- + beta-2,3,4,5,6-Pentachlorocyclohexanol in the cytosol. beta-hexachlorocyclohexane halidohydrolase (EC 3.8.1.5), no gene assigned.
- H2O + beta-2,3,4,5,6-Pentachlorocyclohexanol ⇌ H+ + Cl- + beta-2,3,5,6-Tetrachloro-1,4-cyclohexanediol in the cytosol. beta-2,3,4,5,6-Pentachlorocyclohexanol halidohydrolase (EC 3.8.1.5), no gene assigned.